Cofactor and Prosthetic Group Biosynthesis in an organism or community that the file does not name
Subsystem of GCF_009876385.1 (pascalaldo/bigg_models_data), a genome-scale metabolic model of an organism or community that the file does not name. It holds 86 reactions and 79 genes.
The model file names no subsystems; reactions are grouped by the subsystem or pathway that their identifiers have in BiGG, VMH, KEGG or MetaCyc, so a group may be only a fragment of its pathway.

1. 4-amino-4-deoxychorismate synthase (ADCS), EC 2.6.1.85
   Chorismate + L-Glutamine -> 4-amino-4-deoxychorismate + L-Glutamate  (cytosol)
   Genes: CLOINNGCF_009876385_10210

2. 4-aminobenzoate synthase (ADCL), EC 4.1.3.38
   4-amino-4-deoxychorismate -> 4-Aminobenzoate + H+ + Pyruvate  (cytosol)
   Genes: CLOINNGCF_009876385_01080

3. 1-deoxy-D-xylulose 5-phosphate synthase (DXPS), EC 2.2.1.7
   Glyceraldehyde 3-phosphate + H+ + Pyruvate -> CO2 + 1-deoxy-D-xylulose 5-phosphate  (cytosol)
   Genes: CLOINNGCF_009876385_04750

4. 1-deoxy-D-xylulose reductoisomerase (DXPRIi), EC 1.1.1.267
   1-deoxy-D-xylulose 5-phosphate + H+ + NADPH -> 2-C-methyl-D-erythritol 4-phosphate + NADP+  (cytosol)
   Genes: CLOINNGCF_009876385_05210

5. 2-C-methyl-D-erythritol 4-phosphate cytidylyltransferase (MEPCT), EC 2.7.7.60
   2-C-methyl-D-erythritol 4-phosphate + CTP + H+ -> 4-(cytidine 5'-diphospho)-2-C-methyl-D-erythritol + Diphosphate  (cytosol)
   Genes: CLOINNGCF_009876385_14310

6. 4-(cytidine 5'-diphospho)-2-C-methyl-D-erythritol kinase (CDPMEK), EC 2.7.1.148
   4-(cytidine 5'-diphospho)-2-C-methyl-D-erythritol + ATP -> 2-phospho-4-(cytidine 5'-diphospho)-2-C-methyl-D-erythritol + ADP + H+  (cytosol)
   Genes: CLOINNGCF_009876385_14430

7. 2-C-methyl-D-erythritol 2,4-cyclodiphosphate synthase (MECDPS), EC 4.6.1.12
   2-phospho-4-(cytidine 5'-diphospho)-2-C-methyl-D-erythritol -> 2-C-methyl-D-erythritol 2,4-cyclodiphosphate + CMP  (cytosol)
   Genes: CLOINNGCF_009876385_17885

8. 2C-methyl-D-erythritol 2,4 cyclodiphosphate dehydratase (MECDPDH2)
   2-C-methyl-D-erythritol 2,4-cyclodiphosphate + NADH -> 1-hydroxy-2-methyl-2-(E)-butenyl 4-diphosphate + H2O + NAD+  (cytosol)
   Genes: CLOINNGCF_009876385_15230

9. 1-hydroxy-2-methyl-2-(E)-butenyl 4-diphosphate reductase (dmpp) (DMPPS), EC 1.17.1.2
   1-hydroxy-2-methyl-2-(E)-butenyl 4-diphosphate + H+ + NADH -> Dimethylallyl diphosphate + H2O + NAD+  (cytosol)
   Genes: CLOINNGCF_009876385_05130 or CLOINNGCF_009876385_15210

10. Dimethylallyltranstransferase (DMATT), EC 2.5.1.1
   Dimethylallyl diphosphate + Isopentenyl diphosphate -> Geranyl diphosphate + Diphosphate  (cytosol)
   Genes: CLOINNGCF_009876385_04755

11. Geranyltranstransferase (GRTT), EC 2.5.1.10
   Geranyl diphosphate + Isopentenyl diphosphate -> Farnesyl diphosphate + Diphosphate  (cytosol)
   Genes: CLOINNGCF_009876385_04755

12. Octaprenyl pyrophosphate synthase (OCTDPS), EC 2.5.1.90
   Farnesyl diphosphate + 5 Isopentenyl diphosphate -> All-trans-Octaprenyl diphosphate + 5 Diphosphate  (cytosol)

13. Undecaprenyl diphosphate synthase (UDCPDPS), EC 2.5.1.31
   Farnesyl diphosphate + 8 Isopentenyl diphosphate + H+ -> 8 Diphosphate + Undecaprenyl diphosphate  (cytosol)
   Genes: CLOINNGCF_009876385_05220

14. Isopentenyl-diphosphate D-isomerase (IPDDI), EC 5.3.3.2
   Isopentenyl diphosphate <-> Dimethylallyl diphosphate  (cytosol)
   Genes: CLOINNGCF_009876385_02590

15. 1-hydroxy-2-methyl-2-(E)-butenyl 4-diphosphate reductase (ipdp) (IPDPS), EC 1.17.1.2
   1-hydroxy-2-methyl-2-(E)-butenyl 4-diphosphate + H+ + NADH -> H2O + Isopentenyl diphosphate + NAD+  (cytosol)
   Genes: CLOINNGCF_009876385_05130 or CLOINNGCF_009876385_15210

16. Thiazole phosphate synthesis (THZPSN)
   ATP + L-Cysteine + 1-deoxy-D-xylulose 5-phosphate + L-Tyrosine -> 4-Hydroxy-benzyl alcohol + 4-Methyl-5-(2-phosphoethyl)-thiazole + L-Alanine + AMP + CO2 + H2O + H+ + Diphosphate  (cytosol)
   Genes: CLOINNGCF_009876385_03115 or CLOINNGCF_009876385_05390 or CLOINNGCF_009876385_13710 or CLOINNGCF_009876385_13845

17. Thiamine-phosphate diphosphorylase (TMPPP), EC 2.5.1.3
   2-Methyl-4-amino-5-hydroxymethylpyrimidine diphosphate + 4-Methyl-5-(2-phosphoethyl)-thiazole + H+ -> Diphosphate + Thiamin monophosphate  (cytosol)
   Genes: CLOINNGCF_009876385_02600

18. Thiamine-phosphate kinase (TMPK), EC 2.7.4.16
   ATP + Thiamin monophosphate -> ADP + Thiamine diphosphate  (cytosol)

19. Acidphosphatase (THMDP), EC 3.1.3.2
   2 H2O + Thiamine diphosphate -> H+ + 2 Phosphate + Thiamin  (cytosol)
   Genes: CLOINNGCF_009876385_03570

20. Dihydrofolate synthase (DHFS), EC 6.3.2.12, 6.3.2.17
   ATP + Dihydropteroate + L-Glutamate -> ADP + 7,8-Dihydrofolate + H+ + Phosphate  (cytosol)
   Genes: CLOINNGCF_009876385_01465

21. Dihydrofolate reductase (DHFR), EC 1.5.1.3
   7,8-Dihydrofolate + H+ + NADPH <-> NADP+ + 5,6,7,8-Tetrahydrofolate  (cytosol)
   Genes: CLOINNGCF_009876385_05025 or CLOINNGCF_009876385_09500 or CLOINNGCF_009876385_15525

22. Glutamyl-tRNA synthetase (GLUTRS), EC 6.1.1.17, 6.1.1.24
   ATP + L-Glutamate + TRNA (Glu) -> AMP + L-Glutamyl-tRNA(Glu) + Diphosphate  (cytosol)
   Genes: CLOINNGCF_009876385_22160

23. Glutamyl-tRNA reductase (GLUTRR), EC 1.2.1.70
   L-Glutamyl-tRNA(Glu) + H+ + NADPH -> L-Glutamate 1-semialdehyde + NADP+ + TRNA (Glu)  (cytosol)
   Genes: CLOINNGCF_009876385_05705

24. Glutamate-1-semialdehyde aminotransferase (G1SAT), EC 5.4.3.8
   L-Glutamate 1-semialdehyde <-> 5-Amino-4-oxopentanoate  (cytosol)
   Genes: CLOINNGCF_009876385_05685

25. Porphobilinogen synthase (PPBNGS), EC 4.2.1.24
   2 5-Amino-4-oxopentanoate -> 2 H2O + H+ + Porphobilinogen  (cytosol)
   Genes: CLOINNGCF_009876385_05690

26. O-Phospho-4-hydroxy-L-threonine:2-oxoglutarate aminotransferase (OHPBAT), EC 2.6.1.52
   L-Glutamate + 2-Oxo-3-hydroxy-4-phosphobutanoate <-> 2-Oxoglutarate + O-Phospho-4-hydroxy-L-threonine  (cytosol)
   Genes: CLOINNGCF_009876385_22010

27. 4-Hydroxy-L-threonine synthase (4HTHRS), EC 4.2.3.1
   H2O + O-Phospho-4-hydroxy-L-threonine -> 4-Hydroxy-L-threonine + Phosphate  (cytosol)
   Genes: CLOINNGCF_009876385_11195

28. 4-Hydroxy-L-threonine kinase (4HTHRK), EC 2.7.1
   4-Hydroxy-L-threonine + ATP -> ADP + H+ + O-Phospho-4-hydroxy-L-threonine  (cytosol)

29. Pyridoxal 5-phosphate synthase (PYDXS), EC 4.3.3.6
   Glyceraldehyde 3-phosphate + L-Glutamine + D-Ribulose 5-phosphate <-> L-Glutamate + 3 H2O + H+ + Phosphate + Pyridoxal 5'-phosphate  (cytosol)

30. Pyridoxal 5-phosphate phosphatase (PYDXPP), EC 3.1.3.74
   H2O + Pyridoxal 5'-phosphate -> Phosphate + Pyridoxal  (cytosol)
   Genes: CLOINNGCF_009876385_14255 or CLOINNGCF_009876385_15320 or CLOINNGCF_009876385_19265

31. Pyridoxal kinase (PYDXK), EC 2.7.1.35
   ATP + Pyridoxal -> ADP + H+ + Pyridoxal 5'-phosphate  (cytosol)

32. S-adenosylmethione:2-demethylmenaquinone methyltransferase (AMMQT8_2)
   2-Demethylmenaquinone 8 + S-Adenosyl-L-methionine -> S-Adenosyl-L-homocysteine + H+ + Menaquinone 8  (cytosol)
   Genes: CLOINNGCF_009876385_16505

33. L-aspartate oxidase (ASPO5), EC 1.5.99
   L-Aspartate + Fumarate -> H+ + Iminoaspartate + Succinate  (cytosol)
   Genes: CLOINNGCF_009876385_17430

34. Quinolinate synthase (QULNS), EC 2.5.1.72
   Dihydroxyacetone phosphate + Iminoaspartate -> 2 H2O + Phosphate + Quinolinate  (cytosol)
   Genes: CLOINNGCF_009876385_17425

35. Nicotinate-nucleotide diphosphorylase (carboxylating) (NNDPR), EC 2.4.2.19
   2 H+ + 5-Phospho-alpha-D-ribose 1-diphosphate + Quinolinate -> CO2 + Nicotinate D-ribonucleotide + Diphosphate  (cytosol)
   Genes: CLOINNGCF_009876385_17435

36. 3,4-Dihydroxy-2-butanone-4-phosphate synthase (DB4PS), EC 4.1.99.12
   D-Ribulose 5-phosphate -> 3,4-dihydroxy-2-butanone 4-phosphate + Formate  (cytosol)
   Genes: CLOINNGCF_009876385_19605

37. Riboflavin synthase (RBFSa), EC 2.5.1.78, 2.5.1.9
   4-(1-D-Ribitylamino)-5-aminouracil + 3,4-dihydroxy-2-butanone 4-phosphate -> 6,7-Dimethyl-8-(1-D-ribityl)lumazine + 2 H2O + Phosphate  (cytosol)
   Genes: CLOINNGCF_009876385_19600 or CLOINNGCF_009876385_19610

38. Riboflavin synthase (RBFSb), EC 2.5.1.9
   2 6,7-Dimethyl-8-(1-D-ribityl)lumazine -> 4-(1-D-Ribitylamino)-5-aminouracil + Riboflavin C17H20N4O6  (cytosol)
   Genes: CLOINNGCF_009876385_19600

39. Riboflavin kinase (RBFK), EC 2.7.1.26
   ATP + Riboflavin C17H20N4O6 -> ADP + FMN C17H19N4O9P + H+  (cytosol)
   Genes: CLOINNGCF_009876385_04795

40. FMN adenylyltransferase (FMNAT), EC 2.7.7.2
   ATP + FMN C17H19N4O9P + H+ -> FAD + Diphosphate  (cytosol)
   Genes: CLOINNGCF_009876385_04795

41. FMN reductase (FMNRx2), EC 1.5.1.-, 1.5.1.38, 1.5.1.39
   FMN C17H19N4O9P + H+ + NADPH -> Reduced FMN + NADP+  (cytosol)
   Genes: CLOINNGCF_009876385_02930 or CLOINNGCF_009876385_10380

42. Erythrose 4-phosphate dehydrogenase (E4PD), EC 1.2.1.72
   D-Erythrose 4-phosphate + H2O + NAD+ <-> 4-Phospho-D-erythronate + 2 H+ + NADH  (cytosol)

43. Erythronate 4-phosphate (4per) dehydrogenase (PERD), EC 1.1.1.290
   4-Phospho-D-erythronate + NAD+ <-> H+ + NADH + 2-Oxo-3-hydroxy-4-phosphobutanoate  (cytosol)
   Genes: CLOINNGCF_009876385_08010

44. GDP diphosphokinase (GDPDPK), EC 2.7.6.5
   ATP + GDP -> AMP + H+ + Guanosine 3',5'-bis(diphosphate)  (cytosol)
   Genes: CLOINNGCF_009876385_00885

45. Guanosine-3',5'-bis(diphosphate) 3'-diphosphatase (PPGPPDP), EC 3.1.7.2
   H2O + Guanosine 3',5'-bis(diphosphate) -> GDP + Diphosphate  (cytosol)
   Genes: CLOINNGCF_009876385_00885

46. GTP cyclohydrolase I (GTPCI), EC 3.5.4.16
   GTP + H2O -> 2-Amino-4-hydroxy-6-(erythro-1,2,3-trihydroxypropyl)dihydropteridine triphosphate + Formate + H+  (cytosol)

47. Dihydroneopterin triphosphate pyrophosphatase (DNTPPA), EC 3.6.1.67
   2-Amino-4-hydroxy-6-(erythro-1,2,3-trihydroxypropyl)dihydropteridine triphosphate + H2O -> Dihydroneopterin monophosphate + H+ + Diphosphate  (cytosol)
   Genes: CLOINNGCF_009876385_01520 or CLOINNGCF_009876385_03985

48. Dihydroneopterin monophosphate dephosphorylase (DNMPPA), EC 3.6.1.-
   Dihydroneopterin monophosphate + H2O -> Dihydroneopterin + Phosphate  (cytosol)
   Genes: CLOINNGCF_009876385_01520 or CLOINNGCF_009876385_03985

49. GTP cyclohydrolase II (25drapp) (GTPCII2), EC 3.5.4.25
   GTP + 3 H2O -> 2,5-Diamino-6-(ribosylamino)-4-(3H)-pyrimidinone 5'-phosphate + Formate + 2 H+ + Diphosphate  (cytosol)
   Genes: CLOINNGCF_009876385_19605

50. Diaminohydroxyphosphoribosylaminopryrimidine deaminase (25drapp) (DHPPDA2), EC 3.5.4.26
   2,5-Diamino-6-(ribosylamino)-4-(3H)-pyrimidinone 5'-phosphate + H2O + H+ -> 5-Amino-6-(5'-phosphoribosylamino)uracil + Ammonium  (cytosol)
   Genes: CLOINNGCF_009876385_08100

51. 5-amino-6-(5-phosphoribosylamino)uracil reductase (APRAUR), EC 1.1.1.193
   5-Amino-6-(5'-phosphoribosylamino)uracil + H+ + NADPH -> 5-Amino-6-(5'-phosphoribitylamino)uracil + NADP+  (cytosol)
   Genes: CLOINNGCF_009876385_08100 or CLOINNGCF_009876385_19615

52. Pyrimidine phosphatase (PMDPHT), EC 3.1.3.-, 3.1.3.104
   5-Amino-6-(5'-phosphoribitylamino)uracil + H2O -> 4-(1-D-Ribitylamino)-5-aminouracil + Phosphate  (cytosol)
   Genes: CLOINNGCF_009876385_11415

53. GTP diphosphokinase (GTPDPK), EC 2.7.6.5
   ATP + GTP -> AMP + Guanosine 3'-diphosphate 5'-triphosphate + H+  (cytosol)
   Genes: CLOINNGCF_009876385_00885 or CLOINNGCF_009876385_04790

54. Guanosine-5'-triphosphate,3'-diphosphate diphosphatase (GTPDPDP), EC 3.6.1.11, 3.6.1.40
   Guanosine 3'-diphosphate 5'-triphosphate + H2O -> H+ + Phosphate + Guanosine 3',5'-bis(diphosphate)  (cytosol)

55. Hydroxyethylthiazole kinase (HETZK), EC 2.7.1.50
   4-Methyl-5-(2-hydroxyethyl)-thiazole + ATP -> 4-Methyl-5-(2-phosphoethyl)-thiazole + ADP + H+  (cytosol)
   Genes: CLOINNGCF_009876385_13145 or CLOINNGCF_009876385_13845

56. Hydroxymethylpyrimidine kinase (ATP) (HMPK1), EC 2.7.1.49
   4-Amino-5-hydroxymethyl-2-methylpyrimidine + ATP -> 4-Amino-2-methyl-5-phosphomethylpyrimidine + ADP + H+  (cytosol)
   Genes: CLOINNGCF_009876385_02605

57. Phosphomethylpyrimidine kinase (PMPK), EC 2.7.4.7
   4-Amino-2-methyl-5-phosphomethylpyrimidine + ATP -> 2-Methyl-4-amino-5-hydroxymethylpyrimidine diphosphate + ADP  (cytosol)
   Genes: CLOINNGCF_009876385_02605 or CLOINNGCF_009876385_21715

58. 2-Methyl-4-amino-5-hydroxymethylpyrimidine diphosphatase (2MAHMP)
   2-Methyl-4-amino-5-hydroxymethylpyrimidine diphosphate + H2O -> 4-Amino-2-methyl-5-phosphomethylpyrimidine + H+ + Phosphate  (cytosol)
   Genes: CLOINNGCF_009876385_11420 or CLOINNGCF_009876385_14255

59. Isochorismate synthase (ICHORS), EC 5.4.4.2
   Chorismate <-> Isochorismate  (cytosol)

60. Isochorismatase (ICHORT), EC 3.3.2.1
   H2O + Isochorismate -> 2,3-Dihydro-2,3-dihydroxybenzoate + Pyruvate  (cytosol)
   Genes: CLOINNGCF_009876385_06310 or CLOINNGCF_009876385_06710 or CLOINNGCF_009876385_11330

61. 2,3-dihydro-2,3-dihydroxybenzoate dehydrogenase (DHBD), EC 1.3.1.28
   2,3-Dihydro-2,3-dihydroxybenzoate + NAD+ <-> 2,3-Dihydroxybenzoate + H+ + NADH  (cytosol)
   Genes: CLOINNGCF_009876385_09125

62. L threonine kinase (LTHRK), EC 2.7.1.177
   ATP + L-Threonine -> ADP + H+ + L-Threonine O-3-phosphate  (cytosol)
   Genes: CLOINNGCF_009876385_07115 or CLOINNGCF_009876385_07240

63. 3-methyl-2-oxobutanoate hydroxymethyltransferase (MOHMT), EC 2.1.2.11
   3-Methyl-2-oxobutanoate + H2O + 5,10-Methylenetetrahydrofolate -> 2-Dehydropantoate + 5,6,7,8-Tetrahydrofolate  (cytosol)

64. 2-dehydropantoate 2-reductase (DPR), EC 1.1.1.169
   2-Dehydropantoate + H+ + NADPH -> NADP+ + (R)-Pantoate  (cytosol)
   Genes: CLOINNGCF_009876385_15780 or CLOINNGCF_009876385_16540

65. Pantothenate synthase (PANTS), EC 6.3.2.1
   Beta-Alanine + ATP + (R)-Pantoate -> AMP + H+ + (R)-Pantothenate + Diphosphate  (cytosol)

66. Pantothenate kinase (PNTK), EC 2.7.1.33
   ATP + (R)-Pantothenate -> D-4'-Phosphopantothenate + ADP + H+  (cytosol)
   Genes: CLOINNGCF_009876385_09035 or CLOINNGCF_009876385_11480

67. Phosphopantothenate-cysteine ligase (PPNCL2), EC 6.3.2.5
   D-4'-Phosphopantothenate + CTP + L-Cysteine -> N-((R)-4-Phosphopantothenoyl)-L-cysteine + CMP + H+ + Diphosphate  (cytosol)
   Genes: CLOINNGCF_009876385_09040

68. Phosphopantothenoylcysteine decarboxylase (PPCDC), EC 4.1.1.36
   N-((R)-4-Phosphopantothenoyl)-L-cysteine + H+ -> CO2 + Pantetheine 4'-phosphate  (cytosol)
   Genes: CLOINNGCF_009876385_09040

69. Pantetheine-phosphate adenylyltransferase (PTPATi), EC 2.7.7.3
   ATP + H+ + Pantetheine 4'-phosphate -> Dephospho-CoA + Diphosphate  (cytosol)
   Genes: CLOINNGCF_009876385_16010

70. Dephospho-CoA kinase (DPCOAK), EC 2.7.1.24
   ATP + Dephospho-CoA -> ADP + CoA + H+  (cytosol)
   Genes: CLOINNGCF_009876385_15465

71. NAD diphosphatase (NADDP), EC 3.6.1.22, 3.6.1.9
   H2O + NAD+ -> AMP + 2 H+ + NMN  (cytosol)
   Genes: CLOINNGCF_009876385_01130

72. Nicotinamide-nucleotide adenylyltransferase (NMNAT), EC 2.7.7.1, 2.7.7.18
   ATP + H+ + NMN -> NAD+ + Diphosphate  (cytosol)
   Genes: CLOINNGCF_009876385_05545

73. NAD kinase (NADK), EC 2.7.1.23
   ATP + NAD+ -> ADP + H+ + NADP+  (cytosol)
   Genes: CLOINNGCF_009876385_13735

74. NAD synthase (nh3) (NADS1), EC 6.3.1.5, 6.3.5.1
   ATP + Deamino-NAD+ + Ammonium -> AMP + H+ + NAD+ + Diphosphate  (cytosol)
   Genes: CLOINNGCF_009876385_20565

75. Naphthoate synthase (NPHS), EC 4.1.3.36
   O-Succinylbenzoyl-CoA -> CoA + 1,4-Dihydroxy-2-naphthoate  (cytosol)
   Genes: CLOINNGCF_009876385_00170

76. Uroporphyrinogen-III synthase (UPP3S), EC 4.2.1.75
   Hydroxymethylbilane -> H2O + Uroporphyrinogen III  (cytosol)
   Genes: CLOINNGCF_009876385_05695

77. Uroporphyrinogen methyltransferase (UPP3MT), EC 2.1.1.107
   2 S-Adenosyl-L-methionine + Uroporphyrinogen III -> 2 S-Adenosyl-L-homocysteine + Dihydrosirohydrochlorin + H+  (cytosol)
   Genes: CLOINNGCF_009876385_05680 or CLOINNGCF_009876385_05695

78. Sirohydrochlorin dehydrogenase (NAD) (SHCHD2), EC 1.3.1.76
   Dihydrosirohydrochlorin + NAD+ -> H+ + NADH + Sirohydrochlorin  (cytosol)
   Genes: CLOINNGCF_009876385_05680

79. Sirohydrochlorin ferrochelatase (SHCHF), EC 4.99.1.4
   Fe2+ + Sirohydrochlorin -> 3 H+ + Siroheme  (cytosol)
   Genes: CLOINNGCF_009876385_05680

80. Uroporphyrinogen decarboxylase (uroporphyrinogen III) (UPPDC1), EC 4.1.1.37
   4 H+ + Uroporphyrinogen III -> 4 CO2 + Coproporphyrinogen III  (cytosol)
   Genes: CLOINNGCF_009876385_01270

81. Coproporphyrinogen oxidase (O2 required) (CPPPGO), EC 1.3.3.3
   Coproporphyrinogen III + 2 H+ + O2 -> 2 CO2 + 2 H2O + Protoporphyrinogen IX  (cytosol)
   Genes: CLOINNGCF_009876385_05145

82. Protoporphyrinogen oxidase (aerobic) (PPPGO), EC 1.3.3.4
   1.5 O2 + Protoporphyrinogen IX -> 3 H2O + Protoporphyrin  (cytosol)
   Genes: CLOINNGCF_009876385_02450 or CLOINNGCF_009876385_12305

83. Ferrochelatase (FCLT), EC 4.99.1.1
   Fe2+ + Protoporphyrin -> 2 H+ + Protoheme  (cytosol)

84. Protoporphyrinogen oxidase (anaerobic) (PPPGO3), EC 1.3.3.4
   3 Fumarate + Protoporphyrinogen IX -> Protoporphyrin + 3 Succinate  (cytosol)
   Genes: CLOINNGCF_009876385_12305

85. Oxygen Independent coproporphyrinogen-III oxidase (CPPPGO2), EC 1.3.98.3, 1.3.99.22
   2 S-Adenosyl-L-methionine + Coproporphyrinogen III -> 2 CO2 + 2 5'-Deoxyadenosine + 2 L-Methionine + Protoporphyrinogen IX  (cytosol)
   Genes: CLOINNGCF_009876385_05145

86. 5'-deoxyadenosine nuclosidase (5DOAN)
   5'-Deoxyadenosine + H2O -> 5'-deoxyribose + Adenine  (cytosol)
   Genes: CLOINNGCF_009876385_05530

Genes: CLOINNGCF_009876385_11420, CLOINNGCF_009876385_14255, CLOINNGCF_009876385_11195, CLOINNGCF_009876385_05530, CLOINNGCF_009876385_01080, CLOINNGCF_009876385_10210, CLOINNGCF_009876385_16505, CLOINNGCF_009876385_08100, CLOINNGCF_009876385_19615, CLOINNGCF_009876385_17430, CLOINNGCF_009876385_14430, CLOINNGCF_009876385_05145, CLOINNGCF_009876385_19605, CLOINNGCF_009876385_09125, CLOINNGCF_009876385_05025, CLOINNGCF_009876385_09500, CLOINNGCF_009876385_15525, CLOINNGCF_009876385_01465, CLOINNGCF_009876385_04755, CLOINNGCF_009876385_05130, CLOINNGCF_009876385_15210, CLOINNGCF_009876385_01520, CLOINNGCF_009876385_03985, CLOINNGCF_009876385_15465, CLOINNGCF_009876385_15780, CLOINNGCF_009876385_16540, CLOINNGCF_009876385_05210, CLOINNGCF_009876385_04750, CLOINNGCF_009876385_04795, CLOINNGCF_009876385_02930, CLOINNGCF_009876385_10380, CLOINNGCF_009876385_05685, CLOINNGCF_009876385_00885, CLOINNGCF_009876385_05705, CLOINNGCF_009876385_22160, CLOINNGCF_009876385_04790, CLOINNGCF_009876385_13145, CLOINNGCF_009876385_13845, CLOINNGCF_009876385_02605, CLOINNGCF_009876385_06310, CLOINNGCF_009876385_06710, CLOINNGCF_009876385_11330, CLOINNGCF_009876385_02590, CLOINNGCF_009876385_07115, CLOINNGCF_009876385_07240, CLOINNGCF_009876385_15230, CLOINNGCF_009876385_17885, CLOINNGCF_009876385_14310, CLOINNGCF_009876385_01130, CLOINNGCF_009876385_13735, CLOINNGCF_009876385_20565, CLOINNGCF_009876385_05545, CLOINNGCF_009876385_17435, CLOINNGCF_009876385_00170, CLOINNGCF_009876385_22010, CLOINNGCF_009876385_08010, CLOINNGCF_009876385_11415, CLOINNGCF_009876385_21715, CLOINNGCF_009876385_09035, CLOINNGCF_009876385_11480, CLOINNGCF_009876385_05690, CLOINNGCF_009876385_09040, CLOINNGCF_009876385_02450, CLOINNGCF_009876385_12305, CLOINNGCF_009876385_16010, CLOINNGCF_009876385_15320, CLOINNGCF_009876385_19265, CLOINNGCF_009876385_17425, CLOINNGCF_009876385_19600, CLOINNGCF_009876385_19610, CLOINNGCF_009876385_05680, CLOINNGCF_009876385_03570, CLOINNGCF_009876385_03115, CLOINNGCF_009876385_05390, CLOINNGCF_009876385_13710, CLOINNGCF_009876385_02600, CLOINNGCF_009876385_05220, CLOINNGCF_009876385_05695, CLOINNGCF_009876385_01270